Organism: Homo sapiens
Category: Metabolite Pathway / Metabolic

Reactions
1. NADH + Dihydroxyacetone phosphate + Hydrogen Ion => NAD + Glycerol 3-phosphate; enzyme: Glycerol-3-phosphate dehydrogenase [NAD(+)], cytoplasmic (GPD1)
2. Gondoyl-CoA + Glycerol 3-phosphate => Coenzyme A + LPA(20:1(11Z)/0:0); enzyme: Glycerol-3-phosphate acyltransferase 1, mitochondrial (GPAM)
3. LPA(20:1(11Z)/0:0) + cis-Vaccenoyl-CoA => Coenzyme A + PA(20:1(11Z)/18:1(11Z)); enzyme: 1-acyl-sn-glycerol-3-phosphate acyltransferase alpha (AGPAT1)
4. Water + PA(20:1(11Z)/18:1(11Z)) => DG(20:1(11Z)/18:1(11Z)/0:0) + Phosphate; enzyme: Phosphatidate phosphatase LPIN1 (LPIN1)
5. Linoleoyl-CoA + DG(20:1(11Z)/18:1(11Z)/0:0) => Coenzyme A + TG(20:1(11Z)/18:1(11Z)/18:2(9Z,12Z)); enzyme: Diacylglycerol O-acyltransferase 1 (DGAT1)

Linked pathways
Glycolysis via Dihydroxyacetone phosphate

Proteins
Glycerol-3-phosphate acyltransferase 1, mitochondrial (GPAM, Q9HCL2); Glycerol-3-phosphate dehydrogenase [NAD(+)], cytoplasmic (GPD1, P21695); 1-acyl-sn-glycerol-3-phosphate acyltransferase alpha (AGPAT1, Q99943); Diacylglycerol O-acyltransferase 1 (DGAT1, O75907); Phosphatidate phosphatase LPIN1 (LPIN1, Q14693)

Metabolites
Coenzyme A; DG(20:1(11Z)/18:1(11Z)/0:0); Dihydroxyacetone phosphate; Glycerol 3-phosphate; Gondoyl-CoA; Hydrogen Ion; LPA(20:1(11Z)/0:0); Linoleoyl-CoA; NAD; NADH; PA(20:1(11Z)/18:1(11Z)); Phosphate; TG(20:1(11Z)/18:1(11Z)/18:2(9Z,12Z)); Water; cis-Vaccenoyl-CoA

Summary
A triglyceride (TG, triacylglycerol, TAG, or triacylglyceride) is an ester derived from glycerol and three fatty acids. Triglycerides are the main constituents of body fat in humans and other animals, as well as vegetable fat. They are also present in the blood to enable the bidirectional transference of adipose fat and blood glucose from the liver, and are a major component of human skin oils. (Wikipedia) De novo biosynthesis of triglycerides is also known as the phosphatidic acid pathway, and it is mainly associated with the liver and adipose tissue. All membrane-localized enzymes are coloured dark green in the image. First, dihydroxyacetone phosphate (or glycerone phosphate) from glycolysis is used by the cytosolic enzyme glycerol-3-phosphate dehydrogenase [NAD(+)] to synthesize sn-glycerol 3-phosphate. Second, the mitochondrial outer membrane enzyme glycerol-3-phosphate acyltransferase esterifies an acyl-group to the sn-1 position of sn-glycerol 3-phosphate to form 1-acyl-sn-glycerol 3-phosphate (lysophosphatidic acid or LPA). The next three steps are localized to the endoplasmic reticulum membrane. The enzyme 1-acyl-sn-glycerol-3-phosphate acyltransferase converts LPA into phosphatidic acid (1,2-diacyl-sn-glycerol 3-phosphate) by esterifying an acyl-group to the sn-2 position of the glycerol backbone. Next, magnesium-dependent phosphatidate phosphatase catalyzes the conversion of phosphatidic acid into diacylglycerol. Last, the enzyme diacylglycerol O-acyltransferase synthesizes triacylglycerol from diacylglycerol and a fatty acyl-CoA.

References
PMID 18238778, PMID 21873652, PMID 16214399, PMID 8944226, PMID 24549054, PMID 7772607, PMID 14702039, PMID 17974005

Pathway: De Novo Triacylglycerol Biosynthesis TG(20:1(11Z)/18:1(11Z)/18:2(9Z,12Z)) (SMP0022713, PW023588)